One subsystem of phaeogem Thalassiosira pseudonana, a genome-scale metabolic model of Thalassiosira pseudonana: 3 reactions and 2 genes.

- UDP-α-D-galactose + an N-acetyl-β-D-glucosaminyl-R => a type 2 histo-blood group antigen precursor disaccharide + H+ + UDP in the cytosol. GalT, encoded by (THAPSDRAFT_262632) or (THAPSDRAFT_37336).
- UDP-α-D-galactose + an N-acetyl-β-D-glucosaminyl-(1,3)-β-D-galactosyl-(1,4)-N-acetyl-β-D-glucosaminyl-R => an i antigen + H+ + UDP in the cytosol. RXN-15276, encoded by (THAPSDRAFT_262632) or (THAPSDRAFT_37336).
- UDP-α-D-galactose + a β-D-Gal-(1→4)-β-D-GlcNAc-(1→3)-[β-D-GlcNAc-(1→6)]-β-D-Gal-(1→4)-β-D-GlcNAc-R => an I antigen + H+ + UDP in the cytosol. RXN-15278, encoded by (THAPSDRAFT_262632) or (THAPSDRAFT_37336).

Genes: THAPSDRAFT_262632, THAPSDRAFT_37336

Subsystem: terminal O-glycans residues modification (via type 2 precursor disaccharide)